One subsystem of EMBL GEMs Anaerococcus prevotii DSM 20548, a genome-scale metabolic model of Anaerococcus prevotii DSM 20548: 6 reactions and 4 genes.
The model file names no subsystems; reactions are grouped by the subsystem or pathway that their identifiers have in BiGG, VMH, KEGG or MetaCyc, so a group may be only a fragment of its pathway.

1. Fumarase, EC 4.2.1.2
   Fumarate + H2O <=> L-Malate  (cytosol)
   Genes: WP_012803565.1

2. Malate dehydrogenase, EC 1.1.1.37
   L-Malate + NAD+ <=> H+ + NADH + Oxaloacetate  (cytosol)
   Genes: WP_015778143.1

3. Citrate synthase, EC 2.3.3.3
   Acetyl-CoA + H2O + Oxaloacetate => Citrate + CoA + H+  (cytosol)
   Genes: WP_015778030.1

4. Aconitase, EC 4.2.1.3
   Citrate <=> Isocitrate  (cytosol)
   Genes: WP_015778032.1

5. Aconitase (half-reaction B, Isocitrate hydro-lyase), EC 4.2.1.3
   Cis-Aconitate + H2O <=> Isocitrate  (cytosol)
   Genes: WP_015778032.1

6. Aconitase (half-reaction A, Citrate hydro-lyase), EC 4.2.1.3
   Citrate <=> Cis-Aconitate + H2O  (cytosol)
   Genes: WP_015778032.1

Subsystem: Citric Acid Cycle